Exchange/demand reaction in Enorma massiliensis phI
Subsystem of AGORA2 Enorma massiliensis phI, a genome-scale metabolic model of Enorma massiliensis phI, version 2.01. It holds 102 reactions and 99 genes.

1. Demand for ATP, Cytosolic (DM_atp_c_)
   ATP + H2O => ADP + H+ + phosphate  (cytosol)
   MetaNetX MNXR892

2. DNA replication (dreplication)
   => DNA replication  (cytosol)
   Genes: (dnaE [HGEM_RS03115] and HGEM_RS00355 and HGEM_RS07705 and priA [HGEM_RS05895] and HGEM_RS05035 and scpB [HGEM_RS05030] and (HGEM_RS07105 or dnaX [HGEM_RS07100]) and dnaN [HGEM_RS00350] and (HGEM_RS00865 or HGEM_RS06855) and gyrB [HGEM_RS00335] and holA [HGEM_RS04745] and HGEM_RS07720 and smc [HGEM_RS05590] and gyrA [HGEM_RS00330]) or dnaG [HGEM_RS04660]

3. Protein biosynthesis (pbiosynthesis)
   => Protein biosynthesis  (cytosol)
   Genes: (rpmG [HGEM_RS02435] and rplN [HGEM_RS02830] and fmt [HGEM_RS05885] and thrS [HGEM_RS04585] and rplI [HGEM_RS06870] and rplF [HGEM_RS02895] and rplB [HGEM_RS02795] and pheS [HGEM_RS01110] and argS [HGEM_RS06140] and hisS [HGEM_RS07915] and leuS [HGEM_RS04620] and rpmF [HGEM_RS05610] and serS [HGEM_RS07500] and rplC [HGEM_RS02780] and rplV [HGEM_RS02805] and trpS [HGEM_RS06255] and gatB [HGEM_RS08125] and cysS [HGEM_RS02390] and rpmJ [HGEM_RS02940] and rpsJ [HGEM_RS02760] and rplX [HGEM_RS02835] and HGEM_RS04510 and rpmB [HGEM_RS05660] and rpsT [HGEM_RS04750] and pheT [HGEM_RS01115] and rpmC [HGEM_RS02820] and rpsQ [HGEM_RS02825] and rpsE [HGEM_RS02905] and rpsO [HGEM_RS04810] and alaS [HGEM_RS05440] and metG [HGEM_RS01220] and ileS [HGEM_RS05500] and rpsS [HGEM_RS02800] and rpsG [HGEM_RS02750] and HGEM_RS02885 and rpsD [HGEM_RS02955] and rpmE [HGEM_RS09230] and asnS [HGEM_RS02640] and rplE [HGEM_RS02880] and rplP [HGEM_RS02815] and rplW [HGEM_RS02790] and rplQ [HGEM_RS02965] and rpsI [HGEM_RS07940] and gatA [HGEM_RS08120] and lysS [HGEM_RS08240] and HGEM_RS08115 and rpsH [HGEM_RS02890] and rpsB [HGEM_RS05125] and rpsM [HGEM_RS02945] and rplU [HGEM_RS05240] and HGEM_RS05180 and tyrS [HGEM_RS03005] and rpsP [HGEM_RS05205] and rpsC [HGEM_RS02810] and rpmA [HGEM_RS05235] and rplO [HGEM_RS02915] and rpsK [HGEM_RS02950] and aspS [HGEM_RS02175] and rplJ [HGEM_RS02710] and rplD [HGEM_RS02785] and rpmH [HGEM_RS00365] and rplM [HGEM_RS07935] and rpsR [HGEM_RS06860] and rpmD [HGEM_RS02910] and rplA [HGEM_RS02460] and rpmI [HGEM_RS09555] and rplR [HGEM_RS02900] and rplT [HGEM_RS09560] and rpsF [HGEM_RS06850] and gltX [HGEM_RS05915] and rpsL [HGEM_RS02745] and rplS [HGEM_RS05160]) or rplL [HGEM_RS02715] or tilS [HGEM_RS00210] or rplK [HGEM_RS02455]

4. RNA transcription (rtranscription)
   => RNA transcription  (cytosol)
   Genes: nusA [HGEM_RS04630] and HGEM_RS02960 and (HGEM_RS02735 or rpoB [HGEM_RS02730]) and rpoD [HGEM_RS04665] and rnc [HGEM_RS05595] and rnpA [HGEM_RS00370] and (rpoB [HGEM_RS02730] or HGEM_RS02735)

Boundary reactions, cytosol, leaves the system: Hydroquinone; teichuronic acid (GlcA + GalNac, 45 repeating unit).

Boundary reactions, cytosol, both ways: 4,5-dihydroxy-2,3-pentanedione; Produced biomass; Peptidoglycan polymer (n-1 subunits).

Boundary reactions, extracellular space, both ways: 1,2-Diacyl-sn-glycerol (dioctadecanoyl, n-C18:0); Acetate; Acetaldehyde; N-acetyl-D-glucosamine; D-Alanyl-D-alanine; L-alanyl-L-aspartate; L-alanyl-L-glutamine; L-alanyl-L-glutamate; L-alanylglycine; L-alanyl-L-histidine; L-alanyl-L-leucine; L-alanyl-L-threonine; Arbutin; L-arginine; L-asparagine; Biotin; calcium(2+); Cadmium; cellobiose; L-cysteinylglycine; Chloride; Carbon dioxide; Co2+; Cu2+; 2-deoxyadenosine; Ethanol; Fe2+; Fe3+; Folate; Formate; D-Fructose; galactitol; D-Glucosamine; D-glucose; L-glutamate; Glycyl-L-asparagine; Glycyl-L-aspartate; Gly-Cys; Glycyl-L-glutamine; Glycyl-L-glutamate; Glycylleucine; Glycyl-L-methionine; Glycylphenylalanine; Glycylproline; Glycyl-L-tyrosine; proton; Water; Hg2+; L-histidine; L-isoleucine; potassium; D-lactate; Lactose; L-leucine; Maltose; D-Mannose; D-Methionine; L-methionine; L-methionyl-L-alanine; L-methionine-R-sulfoxide; L-Methionine Sulfoxide; magnesium; Mn2+; D-Mannitol; Sodium; Nicotinate; Ammonium; nickel; O2; Ornithine; Lead; L-phenylalanine; Protoheme; hydrogenphosphate; (R)-Pantothenate; Diphosphate; Putrescine; Pyridoxal; Riboflavin; Salicin; D-glucitol; Siroheme; sulfate; Spermidine; Succinate; Sucrose; Thiamin; Trehalose; L-tryptophan; uracil; L-valine; Xanthine; Zinc.